One subsystem of Achromobacter xylosoxidans PCF1_G1418 (cristalzucsd/Achromobacter_xylosoxidans), a genome-scale metabolic model of Achromobacter xylosoxidans: 4 reactions and 4 genes.
The model file names no subsystems; reactions are grouped by the subsystem or pathway that their identifiers have in BiGG, VMH, KEGG or MetaCyc, so a group may be only a fragment of its pathway.

reaction | equation | compartment | EC | gene rule | PMID
4 Hydroxyphenylpyruvateoxygen oxidoreductase | 3-(4-Hydroxyphenyl)pyruvate + O2 → CO2 + Homogentisate | cytoplasm | 1.13.11.27 | fig|222.450.peg.895 | -
Homogentisateoxygen 1 2 oxidoreductase decyclizing | O2 + Homogentisate → H+ + 4 Maleylacetoacetate | cytoplasm | 1.13.11.5 | fig|222.450.peg.2439 or fig|222.450.peg.2439 | -
Maleylacetoacetate isomerase | 4 Maleylacetoacetate → 4 Fumarylacetoacetate | cytoplasm | 5.2.1.2 | fig|222.450.peg.173 | -
Fumarylacetoacetase | H2O + 4 Fumarylacetoacetate → H+ + Acetoacetate + Fumarate | cytoplasm | 3.7.1.2 | fig|222.450.peg.2438 | -

Subsystem: Tyrosine metabolism